A KEGG organism pathway
Organism: Bifidobacterium animalis subsp. lactis BB-12 (Prokaryotes > Bacteria > Actinomycetota > Bifidobacterium)
The steps and any description are KEGG's general ones. This genome's genes are matched to them by orthology.

[Reactions]
- UDP-N-acetyl-alpha-D-glucosamine => UDP-N-acetyl-3-(1-carboxyvinyl)-D-glucosamine. Phosphoenolpyruvate + UDP-N-acetyl-alpha-D-glucosamine <=> UDP-N-acetyl-3-(1-carboxyvinyl)-D-glucosamine + Orthophosphate (R00660, EC 2.5.1.7). Catalysed by UDP-N-acetylglucosamine 1-carboxyvinyltransferase: murA (BIF_02395).
- UDP-N-acetyl-3-(1-carboxyvinyl)-D-glucosamine => UDP-N-acetylmuramate. UDP-N-acetylmuramate + NAD+ <=> UDP-N-acetyl-3-(1-carboxyvinyl)-D-glucosamine + NADH + H+ (R03191, EC 1.3.1.98). Catalysed by UDP-N-acetylmuramate dehydrogenase: BIF_00678.
- UDP-N-acetylmuramate => UDP-N-acetylmuramoyl-L-alanine. ATP + UDP-N-acetylmuramate + L-Alanine <=> ADP + Orthophosphate + UDP-N-acetylmuramoyl-L-alanine (R03193, EC 6.3.2.8). Catalysed by UDP-N-acetylmuramate--alanine ligase: murC (BIF_00646).
- UDP-N-acetylmuramoyl-L-alanine => UDP-N-acetylmuramoyl-L-alanyl-D-glutamate. ATP + UDP-N-acetylmuramoyl-L-alanine + D-Glutamate <=> ADP + Orthophosphate + UDP-N-acetylmuramoyl-L-alanyl-D-glutamate (R02783, EC 6.3.2.9). Catalysed by UDP-N-acetylmuramoylalanine--D-glutamate ligase: murD (BIF_00509).
- UDP-N-acetylmuramoyl-L-alanyl-gamma-D-glutamyl-L-lysine + D-Alanyl-D-alanine => UDPMurNAc(oyl-L-Ala-D-gamma-Glu-L-Lys-D-Ala-D-Ala). ATP + UDP-N-acetylmuramoyl-L-alanyl-gamma-D-glutamyl-L-lysine + D-Alanyl-D-alanine <=> ADP + Orthophosphate + UDPMurNAc(oyl-L-Ala-D-gamma-Glu-L-Lys-D-Ala-D-Ala) (R04573, EC 6.3.2.10). Catalysed by UDP-N-acetylmuramoyl-tripeptide--D-alanyl-D-alanine ligase: BIF_00378.
- UDPMurNAc(oyl-L-Ala-D-gamma-Glu-L-Lys-D-Ala-D-Ala) + di-trans,poly-cis-Undecaprenyl phosphate => MurAc(oyl-L-Ala-D-gamma-Glu-L-Lys-D-Ala-D-Ala)-diphospho-undecaprenol. UDPMurNAc(oyl-L-Ala-D-gamma-Glu-L-Lys-D-Ala-D-Ala) + di-trans,poly-cis-Undecaprenyl phosphate <=> UMP + MurAc(oyl-L-Ala-D-gamma-Glu-L-Lys-D-Ala-D-Ala)-diphospho-undecaprenol (R05629, EC 2.7.8.13). Catalysed by phospho-N-acetylmuramoyl-pentapeptide-transferase: BIF_00379.
- MurAc(oyl-L-Ala-D-gamma-Glu-L-Lys-D-Ala-D-Ala)-diphospho-undecaprenol => Undecaprenyl-diphospho-N-acetylmuramoyl-(N-acetylglucosamine)-L-alanyl-gamma-D-glutamyl-L-lysyl-D-alanyl-D-alanine. MurAc(oyl-L-Ala-D-gamma-Glu-L-Lys-D-Ala-D-Ala)-diphospho-undecaprenol + UDP-N-acetyl-alpha-D-glucosamine <=> Undecaprenyl-diphospho-N-acetylmuramoyl-(N-acetylglucosamine)-L-alanyl-gamma-D-glutamyl-L-lysyl-D-alanyl-D-alanine + UDP (R05662, EC 2.4.1.227). Catalysed by UDP-N-acetylglucosamine--N-acetylmuramyl-(pentapeptide) pyrophosphoryl-undecaprenol N-acetylglucosamine transferase: murG (BIF_02825).
- Undecaprenyl-diphospho-N-acetylmuramoyl-(N-acetylglucosamine)-L-alanyl-gamma-D-glutamyl-L-lysyl-D-alanyl-D-alanine => Undecaprenyl-diphospho-N-acetylmuramoyl-(N-acetylglucosamine)-L-alanyl-D-isoglutaminyl-L-lysyl-D-alanyl-D-alanine. ATP + Undecaprenyl-diphospho-N-acetylmuramoyl-(N-acetylglucosamine)-L-alanyl-gamma-D-glutamyl-L-lysyl-D-alanyl-D-alanine + Ammonia <=> ADP + Orthophosphate + Undecaprenyl-diphospho-N-acetylmuramoyl-(N-acetylglucosamine)-L-alanyl-D-isoglutaminyl-L-lysyl-D-alanyl-D-alanine (R05030, EC 6.3.5.13). Catalysed by lipid II isoglutaminyl synthase (glutamine-hydrolysing): BIF_00785; lipid II isoglutaminyl synthase (glutamine-hydrolysing): BIF_00786.
- Undecaprenyl-diphospho-N-acetylmuramoyl-(N-acetylglucosamine)-L-alanyl-gamma-D-glutamyl-L-lysyl-(L-alanyl)-D-alanyl-D-alanine => Undecaprenyl-diphospho-N-acetylmuramoyl-(N-acetylglucosamine)-L-alanyl-gamma-D-glutamyl-L-lysyl-(L-alanyl-L-alanyl)-D-alanyl-D-alanine. L-Alanyl-tRNA + Undecaprenyl-diphospho-N-acetylmuramoyl-(N-acetylglucosamine)-L-alanyl-gamma-D-glutamyl-L-lysyl-(L-alanyl)-D-alanyl-D-alanine <=> tRNA(Ala) + Undecaprenyl-diphospho-N-acetylmuramoyl-(N-acetylglucosamine)-L-alanyl-gamma-D-glutamyl-L-lysyl-(L-alanyl-L-alanyl)-D-alanyl-D-alanine (R08780, EC 2.3.2.-). Catalysed by alanine adding enzyme: BIF_00564.
- UDP-N-acetylmuramoyl-L-alanyl-D-glutamate => UDP-N-acetylmuramoyl-L-alanyl-gamma-D-glutamyl-meso-2,6-diaminopimelate. ATP + UDP-N-acetylmuramoyl-L-alanyl-D-glutamate + meso-2,6-Diaminoheptanedioate <=> ADP + Orthophosphate + UDP-N-acetylmuramoyl-L-alanyl-gamma-D-glutamyl-meso-2,6-diaminopimelate (R02788, EC 6.3.2.13). Catalysed by UDP-N-acetylmuramoyl-L-alanyl-D-glutamate--2,6-diaminopimelate ligase: BIF_01077.
- UDP-N-acetylmuramoyl-L-alanyl-gamma-D-glutamyl-meso-2,6-diaminopimelate + D-Alanyl-D-alanine => UDP-N-acetylmuramoyl-L-alanyl-D-glutamyl-6-carboxy-L-lysyl-D-alanyl-D-alanine. ATP + UDP-N-acetylmuramoyl-L-alanyl-gamma-D-glutamyl-meso-2,6-diaminopimelate + D-Alanyl-D-alanine <=> ADP + Orthophosphate + UDP-N-acetylmuramoyl-L-alanyl-D-glutamyl-6-carboxy-L-lysyl-D-alanyl-D-alanine (R04617, EC 6.3.2.10). Catalysed by UDP-N-acetylmuramoyl-tripeptide--D-alanyl-D-alanine ligase: BIF_00378.
- UDP-N-acetylmuramoyl-L-alanyl-D-glutamyl-6-carboxy-L-lysyl-D-alanyl-D-alanine + di-trans,poly-cis-Undecaprenyl phosphate => Undecaprenyl-diphospho-N-acetylmuramoyl-L-alanyl-D-glutamyl-meso-2,6-diaminopimeloyl-D-alanyl-D-alanine. UDP-N-acetylmuramoyl-L-alanyl-D-glutamyl-6-carboxy-L-lysyl-D-alanyl-D-alanine + di-trans,poly-cis-Undecaprenyl phosphate <=> UMP + Undecaprenyl-diphospho-N-acetylmuramoyl-L-alanyl-D-glutamyl-meso-2,6-diaminopimeloyl-D-alanyl-D-alanine (R05630, EC 2.7.8.13). Catalysed by phospho-N-acetylmuramoyl-pentapeptide-transferase: BIF_00379.
- Undecaprenyl-diphospho-N-acetylmuramoyl-L-alanyl-D-glutamyl-meso-2,6-diaminopimeloyl-D-alanyl-D-alanine => Undecaprenyl-diphospho-N-acetylmuramoyl-(N-acetylglucosamine)-L-alanyl-D-glutamyl-meso-2,6-diaminopimeloyl-D-alanyl-D-alanine. Undecaprenyl-diphospho-N-acetylmuramoyl-L-alanyl-D-glutamyl-meso-2,6-diaminopimeloyl-D-alanyl-D-alanine + UDP-N-acetyl-alpha-D-glucosamine <=> Undecaprenyl-diphospho-N-acetylmuramoyl-(N-acetylglucosamine)-L-alanyl-D-glutamyl-meso-2,6-diaminopimeloyl-D-alanyl-D-alanine + UDP (R05032, EC 2.4.1.227). Catalysed by UDP-N-acetylglucosamine--N-acetylmuramyl-(pentapeptide) pyrophosphoryl-undecaprenol N-acetylglucosamine transferase: murG.
- UDP-N-acetyl-3-(1-carboxyvinyl)-D-glucosamine => UDP-N-acetylmuramate. UDP-N-acetylmuramate + NADP+ <=> UDP-N-acetyl-3-(1-carboxyvinyl)-D-glucosamine + NADPH + H+ (R03192, EC 1.3.1.98). Catalysed by UDP-N-acetylmuramate dehydrogenase: BIF_00678.
- D-Alanine <=> D-Alanyl-D-alanine. ATP + 2 D-Alanine <=> ADP + Orthophosphate + D-Alanyl-D-alanine (R01150, EC 6.3.2.4). Catalysed by D-alanine-D-alanine ligase: BIF_01368.
- trans,trans-Farnesyl diphosphate => di-trans,poly-cis-Undecaprenyl diphosphate. trans,trans-Farnesyl diphosphate + 8 Isopentenyl diphosphate <=> di-trans,poly-cis-Undecaprenyl diphosphate + 8 Diphosphate (R06447, EC 2.5.1.31). Catalysed by undecaprenyl diphosphate synthase: BIF_00373.
- di-trans,poly-cis-Undecaprenyl diphosphate => di-trans,poly-cis-Undecaprenyl phosphate. di-trans,poly-cis-Undecaprenyl diphosphate + H2O <=> di-trans,poly-cis-Undecaprenyl phosphate + Orthophosphate (R05627, EC 3.6.1.27). Catalysed by undecaprenyl-diphosphatase: BIF_01744.

[Other genes on the map]
- BIF_01048: cell division protein FtsW [K03588; EC 2.4.99.28]
- BIF_01057: FtsW/RodA/SpoVE family cell cycle protein [K03588; EC 2.4.99.28]
- BIF_00315: penicillin-binding protein 2 [K03587; EC 3.4.16.4]
- BIF_01570: penicillin-binding protein 2 [K05364]
- BIF_01386: D-alanyl-D-alanine carboxypeptidase [K07259; EC 3.4.16.4, 3.4.21.-]

This pathway is Peptidoglycan biosynthesis - Bifidobacterium animalis subsp. lactis BB-12.
KEGG pathway bbb00550
Class: Metabolism > Glycan biosynthesis and metabolism
